RNA degradation in an organism or community that the file does not name
Subsystem of Lu2021_Ylipolytica_MODEL2109130007 (rpazuki/Organisms-Of-Interest), a genome-scale metabolic model of an organism or community that the file does not name. It holds 3 reactions and 2 genes.

- 2-phospho-D-glyceric acid <-> H2O + phosphoenolpyruvate in the cytoplasm. enolase (EC 4.2.1.11), encoded by YPL281C [Yarrowia_lipolytica@Seq_3402]. PMID 7520111. KEGG R00658; MetaNetX MNXR97932.
- ATP + D-fructose 6-phosphate -> ADP + D-fructose 1,6-bisphosphate + H+ in the cytoplasm. phosphofructokinase (EC 2.7.1.11), encoded by YGR240C [Yarrowia_lipolytica@Seq_4510]. PMID 3007939. KEGG R00756; MetaNetX MNXR106666.
- ATP + sedoheptulose 7-phosphate -> ADP + H+ + sedoheptulose 1,7-bisphosphate in the cytoplasm. phosphofructokinase (s7p) (EC 2.7.1.11), encoded by YGR240C [Yarrowia_lipolytica@Seq_4510]. KEGG R01843; MetaNetX MNXR102510.